One subsystem of Path2Models BMID000000140813, a genome-scale metabolic model of Thermotoga thermarum DSM 5069: 18 reactions and 24 genes.
The model assigns no subsystems; reactions are grouped by the KEGG pathway of their KEGG reaction, so a group may be only a fragment of its pathway. Arrows are two-way because the pipeline did not curate directions.

reaction | equation | compartment | EC | gene rule | PMID
pyruvate:pyruvate acetaldehydetransferase (decarboxylating) | H(+) + 2 pyruvate ⇌ CO(2) + 2-acetyllactate | intracellular | 2.2.1.6, 4.1.3.18 | Theth_0199 or Theth_0200 or MetaCyc_GHXV_203_MONOMER or MetaCyc_GHXV_204_MONOMER | -
2,3-Dihydroxy-3-methylbutanoate:NADP+ oxidoreductase (isomerizing) | H(+) + 2-acetyllactate + NADPH ⇌ NADP(+) + 2,3-dihydroxy-3-methylbutanoate | intracellular | 1.1.1.86 | Theth_0198 or MetaCyc_GHXV_202_MONOMER | -
2,3-Dihydroxy-3-methylbutanoate hydro-lyase | 2,3-dihydroxy-3-methylbutanoate ⇌ H2O + 3-methyl-2-oxobutanoate | intracellular | 4.2.1.9 | Theth_0197 or MetaCyc_GHXV_201_MONOMER | -
L-Valine:2-oxoglutarate aminotransferase | 3-methyl-2-oxobutanoate + L-glutamate ⇌ L-valine zwitterion + 2-oxoglutarate | intracellular | 2.6.1.42, 2.6.1.6 | Theth_1236 or MetaCyc_GHXV_1266_MONOMER | -
5,10-Methylenetetrahydrofolate:3-methyl-2-oxobutanoate hydroxymethyltransferase | (6R)-5,10-methylenetetrahydrofolate + H2O + 3-methyl-2-oxobutanoate ⇌ (6S)-5,6,7,8-tetrahydrofolate + 2-dehydropantoate | intracellular | 2.1.2.11 | Theth_0808 or MetaCyc_GHXV_827_MONOMER | -
(R)-Pantoate:NADP+ 2-oxidoreductase | H(+) + NADPH + 2-dehydropantoate ⇌ NADP(+) + (R)-pantoate | intracellular | 1.1.1.169 | - | -
(R)-Pantoate:beta-alanine ligase (AMP-forming) | H(+) + diphosphate(3-) + AMP + (R)-pantothenate ⇌ beta-alanine zwitterion + ATP + (R)-pantoate | intracellular | 6.3.2.1 | Theth_0342 or MetaCyc_GHXV_347_MONOMER | -
L-aspartate 1-carboxy-lyase (beta-alanine-forming) | H(+) + L-aspartate(1-) ⇌ CO(2) + beta-alanine zwitterion | intracellular | 4.1.1.11, 4.1.1.15 | Theth_1433 or MetaCyc_GHXV_1466_MONOMER | -
Pantothenate amidohydrolase | H2O + (R)-pantothenate ⇌ beta-alanine zwitterion + (R)-pantoate | intracellular | 3.5.1.22 | Theth_0342 | -
N-[(R)-4'-Phosphopantothenoyl]-L-cysteine carboxy-lyase | H(+) + N-[(R)-4-phosphonatopantothenoyl]-L-cysteinate ⇌ CO(2) + D-pantetheine 4'-phosphate | intracellular | 4.1.1.36 | Theth_0058 or MetaCyc_GHXV_61_MONOMER | -
ATP:pantothenate 4'-phosphotransferase | H(+) + D-pantetheine 4'-phosphate + ADP ⇌ pantetheine + ATP | intracellular | 2.7.1.33, 2.7.1.34 | Theth_0611 | -
ATP:pantetheine-4'-phosphate adenylyltransferase | H(+) + ATP + D-pantetheine 4'-phosphate ⇌ diphosphate(3-) + 3'-dephospho-CoA(2-) | intracellular | 2.7.7.3 | Theth_0843 or MetaCyc_GHXV_862_MONOMER | -
ATP:dephospho-CoA 3'-phosphotransferase | H(+) + CoA + ADP ⇌ ATP + 3'-dephospho-CoA(2-) | intracellular | 2.7.1.24 | Theth_0339 or MetaCyc_GHXV_343_MONOMER | -
Dephospho-CoA nucleotidohydrolase | H2O + 3'-dephospho-CoA(2-) ⇌ 2 H(+) + AMP + D-pantetheine 4'-phosphate | intracellular | 3.6.1.9 | Theth_0843 | -
(R)-4'-Phosphopantothenate:L-cysteine ligase | H(+) + diphosphate(3-) + AMP + N-[(R)-4-phosphonatopantothenoyl]-L-cysteinate ⇌ ATP + (R)-4'-phosphopantothenate + L-cysteine zwitterion | intracellular | 6.3.2.5 | Theth_0058 | -
(R)-4'-Phosphopantothenate:L-cysteine ligase | (R)-4'-phosphopantothenate + L-cysteine zwitterion + CTP(3-) ⇌ H(+) + diphosphate(3-) + CMP + N-[(R)-4-phosphonatopantothenoyl]-L-cysteinate | intracellular | 6.3.2.5 | Theth_0058 or MetaCyc_GHXV_61_MONOMER | -
ATP:pantothenate 4'-phosphotransferase | H(+) + N-[(R)-4-phosphonatopantothenoyl]-L-cysteinate + ADP ⇌ ATP + N-[(R)-pantothenoyl]-L-cysteinate | intracellular | 2.7.1.33 | Theth_0611 | -
ATP:pantothenate 4'-phosphotransferase | H(+) + (R)-4'-phosphopantothenate + ADP ⇌ ATP + (R)-pantothenate | intracellular | 2.7.1.33 | Theth_0611 or MetaCyc_GHXV_625_MONOMER | -

Subsystem: Pantothenate and CoA biosynthesis